De Novo Triacylglycerol Biosynthesis TG(i-20:0/a-13:0/i-12:0) (SMP0040232, PW041136)

Organism: Homo sapiens
Category: Metabolic

Description
A triglyceride (TG, triacylglycerol, TAG, or triacylglyceride) is an ester derived from glycerol and three fatty acids. Triglycerides are the main constituents of body fat in humans and other animals, as well as vegetable fat. They are also present in the blood to enable the bidirectional transference of adipose fat and blood glucose from the liver, and are a major component of human skin oils. (Wikipedia) De novo biosynthesis of triglycerides is also known as the phosphatidic acid pathway, and it is mainly associated with the liver and adipose tissue. All membrane-localized enzymes are coloured dark green in the image. First, dihydroxyacetone phosphate (or glycerone phosphate) from glycolysis is used by the cytosolic enzyme glycerol-3-phosphate dehydrogenase [NAD(+)] to synthesize sn-glycerol 3-phosphate. Second, the mitochondrial outer membrane enzyme glycerol-3-phosphate acyltransferase esterifies an acyl-group to the sn-1 position of sn-glycerol 3-phosphate to form 1-acyl-sn-glycerol 3-phosphate (lysophosphatidic acid or LPA). The next three steps are localized to the endoplasmic reticulum membrane. The enzyme 1-acyl-sn-glycerol-3-phosphate acyltransferase converts LPA into phosphatidic acid (1,2-diacyl-sn-glycerol 3-phosphate) by esterifying an acyl-group to the sn-2 position of the glycerol backbone. Next, magnesium-dependent phosphatidate phosphatase catalyzes the conversion of phosphatidic acid into diacylglycerol. Last, the enzyme diacylglycerol O-acyltransferase synthesizes triacylglycerol from diacylglycerol and a fatty acyl-CoA.

Reactions
1. NADH + Dihydroxyacetone phosphate + Hydrogen Ion => NAD + Glycerol 3-phosphate; enzyme: Glycerol-3-phosphate dehydrogenase [NAD(+)], cytoplasmic (GPD1)
2. Isoeicosanoyl-CoA + Glycerol 3-phosphate => Coenzyme A + LPA(i-20:0/0:0); enzyme: Glycerol-3-phosphate acyltransferase 1, mitochondrial (GPAM)
3. Anteisotridecanoyl-CoA + LPA(i-20:0/0:0) => Coenzyme A + PA(i-20:0/a-13:0); enzyme: 1-acyl-sn-glycerol-3-phosphate acyltransferase alpha (AGPAT1)
4. Water + PA(i-20:0/a-13:0) => DG(i-20:0/a-13:0/0:0) + Phosphate; enzyme: Phosphatidate phosphatase LPIN1 (LPIN1)
5. Isododecanoyl-CoA + DG(i-20:0/a-13:0/0:0) => Coenzyme A + TG(i-20:0/a-13:0/i-12:0); enzyme: Diacylglycerol O-acyltransferase 1 (DGAT1)

Linked pathways
Glycolysis via Dihydroxyacetone phosphate

Proteins
Glycerol-3-phosphate acyltransferase 1, mitochondrial (GPAM, Q9HCL2); Glycerol-3-phosphate dehydrogenase [NAD(+)], cytoplasmic (GPD1, P21695); 1-acyl-sn-glycerol-3-phosphate acyltransferase alpha (AGPAT1, Q99943); Diacylglycerol O-acyltransferase 1 (DGAT1, O75907); Phosphatidate phosphatase LPIN1 (LPIN1, Q14693)

Metabolites
Anteisotridecanoyl-CoA; Coenzyme A; DG(i-20:0/a-13:0/0:0); Dihydroxyacetone phosphate; Glycerol 3-phosphate; Hydrogen Ion; Isododecanoyl-CoA; Isoeicosanoyl-CoA; LPA(i-20:0/0:0); NAD; NADH; PA(i-20:0/a-13:0); Phosphate; TG(i-20:0/a-13:0/i-12:0); Water

References
PMID 18238778, PMID 21873652, PMID 16214399, PMID 8944226, PMID 24549054, PMID 7772607, PMID 14702039, PMID 17974005